ROS detoxification in Escherichia coli STEC MHI813
Subsystem of AGORA2 Escherichia coli STEC MHI813, a genome-scale metabolic model of Escherichia coli STEC MHI813, version 2.01. It holds 3 reactions and 6 genes.

reaction | equation | compartment | EC | gene rule | PMID
SPODM: Superoxide Dismutase | 2 proton + 2 superoxide → Hydrogen peroxide + O2 | cytosol | 1.15.1.1 | BD16_RS03430 or BD16_RS15480 or BD16_RS15525 | -
THIORDXi: hydrogen peroxide reductase (thioredoxin) | Hydrogen peroxide + Reduced thioredoxin → 2 Water + Oxidized thioredoxin | cytosol | 1.11.1.7 | BD16_RS04110 | -
r0010: Hydrogen-Peroxide:Hydrogen-Peroxide Oxidoreductase Ec:1.11.1.6 | 2 Hydrogen peroxide → 2 Water + O2 | cytosol | 1.11.1.6 | BD16_RS14880 or BD16_RS03255 | -